# Metabolic pathways - Synechococcus sp. LTW-R
KEGG pathway sylt01100
Organism: Synechococcus sp. LTW-R (Prokaryotes > Bacteria > Cyanobacteriota > Synechococcus)
Genes are placed on KEGG's reference pathway by orthology. The organism may not use every step.
Only part of this genome's gene assignments is listed here.
Class: Pathway map

UDP-GlcNAc biosynthesis, prokaryotes, Fru-6P => UDP-GlcNAc (module M00909, complete in this genome):
1. D-Fructose 6-phosphate <=> D-Glucosamine 6-phosphate. Reaction R00768.
2. D-Glucosamine 6-phosphate <=> alpha-D-Glucosamine 1-phosphate. Reaction R02060.
3. alpha-D-Glucosamine 1-phosphate <=> N-Acetyl-alpha-D-glucosamine 1-phosphate. Acetyl-CoA + alpha-D-Glucosamine 1-phosphate <=> CoA + N-Acetyl-alpha-D-glucosamine 1-phosphate (R05332, EC 2.3.1.157). Catalysed by bifunctional UDP-N-acetylglucosamine pyrophosphorylase / glucosamine-1-phosphate N-acetyltransferase: glmU (H0O22_02800).
4. N-Acetyl-alpha-D-glucosamine 1-phosphate <=> UDP-N-acetyl-alpha-D-glucosamine. UTP + N-Acetyl-alpha-D-glucosamine 1-phosphate <=> Diphosphate + UDP-N-acetyl-alpha-D-glucosamine (R00416, EC 2.7.7.23). Catalysed by bifunctional UDP-N-acetylglucosamine pyrophosphorylase / glucosamine-1-phosphate N-acetyltransferase: glmU.

Pyrimidine ribonucleotide biosynthesis, UMP => UDP/UTP,CDP/CTP (module M00052, partly present):
1. UMP <=> UDP. Reaction R00158.
2. UDP <=> UTP. ATP + UDP <=> ADP + UTP (R00156, EC 2.7.4.6). Catalysed by nucleoside-diphosphate kinase: ndk (H0O22_11295).
3. UTP <=> CTP. ATP + UTP + Ammonia <=> ADP + Orthophosphate + CTP (R00571, EC 6.3.4.2). Catalysed by CTP synthase: H0O22_11040. Alternatively: ATP + UTP + L-Glutamine + H2O <=> ADP + Orthophosphate + CTP + L-Glutamate (R00573, EC 6.3.4.2). Catalysed by CTP synthase: H0O22_11040.
4. CTP <=> CDP. ATP + CDP <=> ADP + CTP (R00570, EC 2.7.4.6). Catalysed by nucleoside-diphosphate kinase: ndk.

Deoxyribonucleotide biosynthesis, ADP/GDP/CDP/UDP => dATP/dGTP/dCTP/dUTP (module M00053, partly present):
1. ADP <=> dADP. Reaction R02017.
2. dADP <=> dATP. ATP + dADP <=> ADP + dATP (R01137, EC 2.7.4.6). Catalysed by nucleoside-diphosphate kinase: ndk.
3. New starting compound: GDP <=> dGDP. Reaction R02019.
4. dGDP <=> dGTP. ATP + dGDP <=> ADP + dGTP (R01857, EC 2.7.4.6). Catalysed by nucleoside-diphosphate kinase: ndk.
5. New starting compound: CDP <=> dCDP. Reaction R02024.
6. dCDP <=> dCTP. ATP + dCDP <=> ADP + dCTP (R02326, EC 2.7.4.6). Catalysed by nucleoside-diphosphate kinase: ndk.
7. New starting compound: UDP <=> dUDP. Reaction R02018.
8. dUDP <=> dUTP. ATP + dUDP <=> ADP + dUTP (R02331, EC 2.7.4.6). Catalysed by nucleoside-diphosphate kinase: ndk.

Guanine ribonucleotide biosynthesis, IMP => GDP,GTP (module M00050, partly present):
1. IMP <=> Xanthosine 5'-phosphate. Reaction R01130.
2. Xanthosine 5'-phosphate <=> GMP. ATP + Xanthosine 5'-phosphate + Ammonia <=> AMP + Diphosphate + GMP (R01230, EC 6.3.5.2). Catalysed by GMP synthase (glutamine-hydrolysing): guaA (H0O22_10500). Alternatively: ATP + Xanthosine 5'-phosphate + L-Glutamine + H2O <=> AMP + Diphosphate + GMP + L-Glutamate (R01231, EC 6.3.5.2). Catalysed by GMP synthase (glutamine-hydrolysing): guaA.
3. GMP <=> GDP. Reaction R00332.
4. GDP <=> GTP. ATP + GDP <=> ADP + GTP (R00330, EC 2.7.4.6). Catalysed by nucleoside-diphosphate kinase: ndk.

Glycine cleavage system (module M00621, partly present):
1. Glycine + Lipoylprotein <=> [Protein]-S8-aminomethyldihydrolipoyllysine + CO2. Reaction R03425.
2. [Protein]-S8-aminomethyldihydrolipoyllysine + Tetrahydrofolate <=> Dihydrolipoylprotein + 5,10-Methylenetetrahydrofolate + Ammonia (R04125, EC 2.1.2.10). Catalysed by glycine cleavage system T protein (aminomethyltransferase): gcvT (H0O22_11060).
3. Dihydrolipoylprotein <=> Lipoylprotein. Dihydrolipoylprotein + NAD+ <=> Lipoylprotein + NADH + H+ (R03815, EC 1.8.1.4). Catalysed by dihydrolipoyl dehydrogenase: lpdA (H0O22_06735).
4. From the substrate of step 2: Glycine + Tetrahydrofolate <=> Ammonia + 5,10-Methylenetetrahydrofolate. Glycine + Tetrahydrofolate + NAD+ <=> 5,10-Methylenetetrahydrofolate + Ammonia + CO2 + NADH + H+ (R01221, EC 1.4.1.27). Catalysed by dihydrolipoyl dehydrogenase: lpdA; glycine cleavage system T protein (aminomethyltransferase): gcvT.

Pentose phosphate pathway, oxidative phase, glucose-6P => ribulose-5P (module M00006, partly present):
1. beta-D-Glucose 6-phosphate <=> D-Glucono-1,5-lactone 6-phosphate. Reaction R02736 or R10907.
2. D-Glucono-1,5-lactone 6-phosphate <=> 6-Phospho-D-gluconate. Reaction R02035.
3. 6-Phospho-D-gluconate <=> D-Ribulose 5-phosphate. 6-Phospho-D-gluconate + NADP+ <=> D-Ribulose 5-phosphate + CO2 + NADPH + H+ (R01528, EC 1.1.1.44). Catalysed by 6-phosphogluconate dehydrogenase: gndA (H0O22_03310). Alternatively: 6-Phospho-D-gluconate + NAD+ <=> D-Ribulose 5-phosphate + CO2 + NADH + H+ (R10221, EC 1.1.1.343). Catalysed by 6-phosphogluconate dehydrogenase: gndA.

Further reactions:
  Acetyl-[acyl-carrier protein] + Malonyl-[acyl-carrier protein] <=> Acetoacetyl-[acp]. Acetyl-[acyl-carrier protein] + Malonyl-[acyl-carrier protein] <=> Acetoacetyl-[acp] + CO2 + Acyl-carrier protein (R04355, EC 2.3.1.179). Catalysed by 3-oxoacyl-[acyl-carrier-protein] synthase II: fabF (H0O22_10260).
  But-2-enoyl-[acyl-carrier protein] <=> Butyryl-[acp]. Butyryl-[acp] + NAD+ <=> But-2-enoyl-[acyl-carrier protein] + NADH + H+ (R04429, EC 1.3.1.9). Catalysed by enoyl-[acyl-carrier protein] reductase I: fabI (H0O22_09285).
  But-2-enoyl-[acyl-carrier protein] <=> Butyryl-[acp]. Butyryl-[acp] + NADP+ <=> But-2-enoyl-[acyl-carrier protein] + NADPH + H+ (R04430, EC 1.3.1.10). Catalysed by enoyl-[acyl-carrier protein] reductase I: fabI.
  Butyryl-[acp] + Malonyl-[acyl-carrier protein] <=> 3-Oxohexanoyl-[acp]. Butyryl-[acp] + Malonyl-[acyl-carrier protein] <=> 3-Oxohexanoyl-[acp] + CO2 + Acyl-carrier protein (R04952, EC 2.3.1.179). Catalysed by 3-oxoacyl-[acyl-carrier-protein] synthase II: fabF.
  trans-Hex-2-enoyl-[acp] <=> Hexanoyl-[acp]. Hexanoyl-[acp] + NAD+ <=> trans-Hex-2-enoyl-[acp] + NADH + H+ (R04955, EC 1.3.1.9). Catalysed by enoyl-[acyl-carrier protein] reductase I: fabI.
  trans-Hex-2-enoyl-[acp] <=> Hexanoyl-[acp]. Hexanoyl-[acp] + NADP+ <=> trans-Hex-2-enoyl-[acp] + NADPH + H+ (R04956, EC 1.3.1.10). Catalysed by enoyl-[acyl-carrier protein] reductase I: fabI.
  Hexanoyl-[acp] + Malonyl-[acyl-carrier protein] <=> 3-Oxooctanoyl-[acp]. Hexanoyl-[acp] + Malonyl-[acyl-carrier protein] <=> 3-Oxooctanoyl-[acp] + CO2 + Acyl-carrier protein (R04957, EC 2.3.1.179). Catalysed by 3-oxoacyl-[acyl-carrier-protein] synthase II: fabF.
  trans-Oct-2-enoyl-[acp] <=> Octanoyl-[acp]. Octanoyl-[acp] + NAD+ <=> trans-Oct-2-enoyl-[acp] + NADH + H+ (R04958, EC 1.3.1.9). Catalysed by enoyl-[acyl-carrier protein] reductase I: fabI.
  trans-Oct-2-enoyl-[acp] <=> Octanoyl-[acp]. Octanoyl-[acp] + NADP+ <=> trans-Oct-2-enoyl-[acp] + NADPH + H+ (R04959, EC 1.3.1.10). Catalysed by enoyl-[acyl-carrier protein] reductase I: fabI.
  Octanoyl-[acp] + Malonyl-[acyl-carrier protein] <=> 3-Oxodecanoyl-[acp]. Octanoyl-[acp] + Malonyl-[acyl-carrier protein] <=> 3-Oxodecanoyl-[acp] + CO2 + Acyl-carrier protein (R04960, EC 2.3.1.179). Catalysed by 3-oxoacyl-[acyl-carrier-protein] synthase II: fabF.
  trans-Dec-2-enoyl-[acp] <=> Decanoyl-[acp]. Decanoyl-[acp] + NAD+ <=> trans-Dec-2-enoyl-[acp] + NADH + H+ (R04961, EC 1.3.1.9). Catalysed by enoyl-[acyl-carrier protein] reductase I: fabI.
  trans-Dec-2-enoyl-[acp] <=> Decanoyl-[acp]. Decanoyl-[acp] + NADP+ <=> trans-Dec-2-enoyl-[acp] + NADPH + H+ (R04962, EC 1.3.1.10). Catalysed by enoyl-[acyl-carrier protein] reductase I: fabI.
  Decanoyl-[acp] + Malonyl-[acyl-carrier protein] <=> 3-Oxododecanoyl-[acp]. Decanoyl-[acp] + Malonyl-[acyl-carrier protein] <=> 3-Oxododecanoyl-[acp] + CO2 + Acyl-carrier protein (R04963, EC 2.3.1.179). Catalysed by 3-oxoacyl-[acyl-carrier-protein] synthase II: fabF.
  trans-Dodec-2-enoyl-[acp] <=> Dodecanoyl-[acyl-carrier protein]. Dodecanoyl-[acyl-carrier protein] + NAD+ <=> trans-Dodec-2-enoyl-[acp] + NADH + H+ (R04724, EC 1.3.1.9). Catalysed by enoyl-[acyl-carrier protein] reductase I: fabI.
  trans-Dodec-2-enoyl-[acp] <=> Dodecanoyl-[acyl-carrier protein]. Dodecanoyl-[acyl-carrier protein] + NADP+ <=> trans-Dodec-2-enoyl-[acp] + NADPH + H+ (R04725, EC 1.3.1.10). Catalysed by enoyl-[acyl-carrier protein] reductase I: fabI.
  Dodecanoyl-[acyl-carrier protein] + Malonyl-[acyl-carrier protein] <=> 3-Oxotetradecanoyl-[acp]. Dodecanoyl-[acyl-carrier protein] + Malonyl-[acyl-carrier protein] <=> 3-Oxotetradecanoyl-[acp] + CO2 + Acyl-carrier protein (R04726, EC 2.3.1.179). Catalysed by 3-oxoacyl-[acyl-carrier-protein] synthase II: fabF.
  trans-Tetradec-2-enoyl-[acp] <=> Tetradecanoyl-[acp]. Tetradecanoyl-[acp] + NAD+ <=> trans-Tetradec-2-enoyl-[acp] + NADH + H+ (R04966, EC 1.3.1.9). Catalysed by enoyl-[acyl-carrier protein] reductase I: fabI.
  trans-Tetradec-2-enoyl-[acp] <=> Tetradecanoyl-[acp]. Tetradecanoyl-[acp] + NADP+ <=> trans-Tetradec-2-enoyl-[acp] + NADPH + H+ (R04967, EC 1.3.1.10). Catalysed by enoyl-[acyl-carrier protein] reductase I: fabI.
  Tetradecanoyl-[acp] + Malonyl-[acyl-carrier protein] <=> 3-Oxohexadecanoyl-[acp]. Tetradecanoyl-[acp] + Malonyl-[acyl-carrier protein] <=> 3-Oxohexadecanoyl-[acp] + CO2 + Acyl-carrier protein (R04968, EC 2.3.1.179). Catalysed by 3-oxoacyl-[acyl-carrier-protein] synthase II: fabF.
  trans-Hexadec-2-enoyl-[acp] <=> Hexadecanoyl-[acp]. Hexadecanoyl-[acp] + NAD+ <=> trans-Hexadec-2-enoyl-[acp] + NADH + H+ (R04969, EC 1.3.1.9). Catalysed by enoyl-[acyl-carrier protein] reductase I: fabI.
  trans-Hexadec-2-enoyl-[acp] <=> Hexadecanoyl-[acp]. Hexadecanoyl-[acp] + NADP+ <=> trans-Hexadec-2-enoyl-[acp] + NADPH + H+ (R04970, EC 1.3.1.10). Catalysed by enoyl-[acyl-carrier protein] reductase I: fabI.
  Acetyl-CoA <=> Malonyl-CoA. ATP + Acetyl-CoA + HCO3- <=> ADP + Orthophosphate + Malonyl-CoA (R00742, EC 6.4.1.2). Catalysed by acetyl-CoA carboxylase, biotin carboxylase subunit: accC (H0O22_07315).
  Fumarate <=> (S)-Malate. (S)-Malate <=> Fumarate + H2O (R01082, EC 4.2.1.2). Catalysed by fumarate hydratase, class II: fumC (H0O22_04430).
  Cobalt-factor III <=> Cobalt-precorrin 4. S-Adenosyl-L-methionine + Cobalt-factor III + Reduced acceptor <=> S-Adenosyl-L-homocysteine + Cobalt-precorrin 4 + Acceptor (R11580, EC 2.1.1.272). Catalysed by cobalt-precorrin 5A hydrolase / cobalt-factor III methyltransferase / precorrin-3B C17-methyltransferase: cobJ (H0O22_08630).
  Cobalt-precorrin 5A <=> Cobalt-precorrin 5B. Cobalt-precorrin 5A + H2O <=> Cobalt-precorrin 5B + Acetaldehyde (R07772, EC 3.7.1.12). Catalysed by cobalt-precorrin 5A hydrolase / cobalt-factor III methyltransferase / precorrin-3B C17-methyltransferase: cobJ.
  5'-Phosphoribosyl-N-formylglycinamide <=> 2-(Formamido)-N1-(5'-phosphoribosyl)acetamidine. ATP + 5'-Phosphoribosyl-N-formylglycinamide + L-Glutamine + H2O <=> ADP + Orthophosphate + 2-(Formamido)-N1-(5'-phosphoribosyl)acetamidine + L-Glutamate (R04463, EC 6.3.5.3). Catalysed by phosphoribosylformylglycinamidine synthase subunit PurL: purL (H0O22_09900).
  Phosphoenolpyruvate <=> Pyruvate. ATP + Pyruvate <=> ADP + Phosphoenolpyruvate (R00200, EC 2.7.1.40). Catalysed by pyruvate kinase: pyk (H0O22_04100).
  Precorrin 3B <=> Precorrin 4. S-Adenosyl-L-methionine + Precorrin 3B <=> S-Adenosyl-L-homocysteine + Precorrin 4 (R05180, EC 2.1.1.131). Catalysed by cobalt-precorrin 5A hydrolase / cobalt-factor III methyltransferase / precorrin-3B C17-methyltransferase: cobJ.
  UDP-2,3-bis(3-hydroxytetradecanoyl)glucosamine + Lipid X <=> Lipid A disaccharide. UDP-2,3-bis(3-hydroxytetradecanoyl)glucosamine + Lipid X <=> UDP + Lipid A disaccharide (R04606, EC 2.4.1.182). Catalysed by lipid-A-disaccharide synthase: lpxB (H0O22_00520).
  L-Glutamate <=> L-Glutamyl-tRNA(Glu). tRNA(Glu) + L-Glutamate + ATP <=> L-Glutamyl-tRNA(Glu) + Diphosphate + AMP (R05578, EC 6.1.1.17). Catalysed by glutamyl-tRNA synthetase: H0O22_00090, gluQRS (H0O22_12375).
  5-Aminolevulinate <=> Porphobilinogen. 2 5-Aminolevulinate <=> Porphobilinogen + 2 H2O (R00036, EC 4.2.1.24). Catalysed by porphobilinogen synthase: hemB (H0O22_12390).
  Malonyl-[acp] methyl ester <=> 3-Ketoglutaryl-[acp] methyl ester. Malonyl-[acp] methyl ester + Malonyl-[acyl-carrier protein] <=> 3-Ketoglutaryl-[acp] methyl ester + CO2 + Acyl-carrier protein (R10115, EC 2.3.1.179). Catalysed by 3-oxoacyl-[acyl-carrier-protein] synthase II: fabF.
  Enoylglutaryl-[acp] methyl ester <=> Glutaryl-[acp] methyl ester. Enoylglutaryl-[acp] methyl ester + NADPH + H+ <=> Glutaryl-[acp] methyl ester + NADP+ (R10118, EC 1.3.1.10). Catalysed by enoyl-[acyl-carrier protein] reductase I: fabI.
  Glutaryl-[acp] methyl ester <=> 3-Ketopimeloyl-[acp] methyl ester. Glutaryl-[acp] methyl ester + Malonyl-[acyl-carrier protein] <=> 3-Ketopimeloyl-[acp] methyl ester + CO2 + Acyl-carrier protein (R10119, EC 2.3.1.179). Catalysed by 3-oxoacyl-[acyl-carrier-protein] synthase II: fabF.
  Enoylpimeloyl-[acp] methyl ester <=> Pimeloyl-[acyl-carrier protein] methyl ester. Enoylpimeloyl-[acp] methyl ester + NADPH + H+ <=> Pimeloyl-[acyl-carrier protein] methyl ester + NADP+ (R10122, EC 1.3.1.10). Catalysed by enoyl-[acyl-carrier protein] reductase I: fabI.
  GTP <=> 2,5-Diamino-6-(5-phospho-D-ribosylamino)pyrimidin-4(3H)-one. GTP + 4 H2O <=> Formate + 2,5-Diamino-6-(5-phospho-D-ribosylamino)pyrimidin-4(3H)-one + 2 Orthophosphate (R00425, EC 3.5.4.25). Catalysed by 3,4-dihydroxy 2-butanone 4-phosphate synthase / GTP cyclohydrolase II: ribA (H0O22_03680).
  D-Ribulose 5-phosphate <=> L-3,4-Dihydroxybutan-2-one 4-phosphate. D-Ribulose 5-phosphate <=> L-3,4-Dihydroxybutan-2-one 4-phosphate + Formate (R07281, EC 4.1.99.12). Catalysed by 3,4-dihydroxy 2-butanone 4-phosphate synthase / GTP cyclohydrolase II: ribA.
  Thiamin monophosphate <=> Thiamin diphosphate. ATP + Thiamin monophosphate <=> ADP + Thiamin diphosphate (R00617, EC 2.7.4.16). Catalysed by thiamine-monophosphate kinase: thiL (H0O22_10410).
  Enzyme N6-(dihydrolipoyl)lysine <=> Enzyme N6-(lipoyl)lysine. Enzyme N6-(dihydrolipoyl)lysine + NAD+ <=> Enzyme N6-(lipoyl)lysine + NADH + H+ (R07618, EC 1.8.1.4). Catalysed by dihydrolipoyl dehydrogenase: lpdA.
  Anthraniloyl-CoA <=> 2-Methylquinolin-4-ol. Anthraniloyl-CoA + 2 Malonyl-CoA <=> 2-Methylquinolin-4-ol + 3 CO2 + 3 CoA (R12049, EC 2.3.1.-). Catalysed by acyl carrier protein: acpP (H0O22_10265).
  7-Carboxy-7-carbaguanine <=> 7-Cyano-7-carbaguanine. 2 ATP + Ammonia + 7-Carboxy-7-carbaguanine <=> 2 AMP + 2 Diphosphate + 7-Cyano-7-carbaguanine (R09978, EC 6.3.4.20). Catalysed by 7-cyano-7-deazaguanine synthase: queC (H0O22_11030).
  Acetate <=> Acetyl-CoA. ATP + Acetate + CoA <=> AMP + Diphosphate + Acetyl-CoA (R00235, EC 6.2.1.1). Catalysed by acetyl-CoA synthetase: acs (H0O22_02860).
  O-Phospho-4-hydroxy-L-threonine <=> 2-Amino-3-oxo-4-phosphonooxybutyrate. O-Phospho-4-hydroxy-L-threonine + NAD+ <=> 2-Amino-3-oxo-4-phosphonooxybutyrate + NADH + H+ (R05681, EC 1.1.1.262). Catalysed by 4-hydroxythreonine-4-phosphate dehydrogenase: pdxA (H0O22_10430).
  2-Amino-3-oxo-4-phosphonooxybutyrate <=> 3-Amino-2-oxopropyl phosphate. 2-Amino-3-oxo-4-phosphonooxybutyrate <=> 3-Amino-2-oxopropyl phosphate + CO2 (R07406, EC 1.1.1.262). Catalysed by 4-hydroxythreonine-4-phosphate dehydrogenase: pdxA.
  L-Threonine <=> 2-Oxobutanoate. L-Threonine <=> 2-Oxobutanoate + Ammonia (R00996, EC 4.3.1.19). Catalysed by threonine dehydratase: ilvA (H0O22_04075).
  dTDP <=> dTTP. ATP + dTDP <=> ADP + dTTP (R02093, EC 2.7.4.6). Catalysed by nucleoside-diphosphate kinase: ndk.
  Ammonia <=> L-Glutamine. ATP + L-Glutamate + Ammonia <=> ADP + Orthophosphate + L-Glutamine (R00253, EC 6.3.1.2). Catalysed by glutamine synthetase: glnA (H0O22_03115).
  (2R)-O-Phospho-3-sulfolactate <=> (2R)-3-Sulfolactate. (2R)-O-Phospho-3-sulfolactate + H2O <=> (2R)-3-Sulfolactate + Orthophosphate (R05789, EC 3.1.3.71). Catalysed by 2-phosphosulfolactate phosphatase: H0O22_02830.
  L-Serine <=> Pyruvate. L-Serine <=> Pyruvate + Ammonia (R00220, EC 4.3.1.19). Catalysed by threonine dehydratase: ilvA.
  ADP <=> ATP. ATP + NDP <=> ADP + Nucleoside triphosphate (R00331, EC 2.7.4.6). Catalysed by nucleoside-diphosphate kinase: ndk.
  UDP-alpha-D-galactose <=> UDP-glucose. UDP-glucose <=> UDP-alpha-D-galactose (R00291, EC 5.1.3.2). Catalysed by UDP-glucose 4-epimerase: galE (H0O22_09630).
  Starch <=> D-Glucose 1-phosphate. Starch + Orthophosphate <=> Amylose + D-Glucose 1-phosphate (R02111, EC 2.4.1.1). Catalysed by 4-alpha-glucanotransferase: malQ (H0O22_05835).
  Ubiquinone + NADH + H+ => Ubiquinol + NAD+. Ubiquinone + NADH + H+ + 4 H+ <=> Ubiquinol + NAD+ + 4 H+ (R11945, EC 7.1.1.2). Catalysed by NAD(P)H-quinone oxidoreductase subunit 1: nuoH (H0O22_11745).
  Plastoquinone + H2O => Plastoquinol + Oxygen. 2 H2O + 2 Plastoquinone + 4 hn <=> Oxygen + 2 Plastoquinol (R09503, EC 1.10.3.9). Catalysed by photosystem II P680 reaction center D2 protein: psbD (H0O22_11945), psbD (H0O22_13085).
  Reduced plastocyanin + Oxidized ferredoxin => Oxidized plastocyanin + Reduced ferredoxin. Reduced plastocyanin + Oxidized ferredoxin + hn <=> Oxidized plastocyanin + Reduced ferredoxin (R09542, EC 1.97.1.12). Catalysed by photosystem I P700 chlorophyll a apoprotein A2: psaB (H0O22_08615).
  2-Oxoadipate <=> Glutaryl-CoA. 2-Oxoadipate + CoA + NAD+ <=> Glutaryl-CoA + CO2 + NADH + H+ (R01933, EC 1.2.1.-). Catalysed by dihydrolipoyl dehydrogenase: lpdA.
  Malonyl-[acyl-carrier protein] + Hexadecanoyl-[acp] <=> 3-Oxostearoyl-[acp]. Hexadecanoyl-[acp] + Malonyl-[acyl-carrier protein] <=> 3-Oxostearoyl-[acp] + Acyl-carrier protein + CO2 (R07762, EC 2.3.1.179). Catalysed by 3-oxoacyl-[acyl-carrier-protein] synthase II: fabF.
  (2E)-Octadecenoyl-[acp] <=> Octadecanoyl-[acyl-carrier protein]. (2E)-Octadecenoyl-[acp] + NADH + H+ <=> Octadecanoyl-[acyl-carrier protein] + NAD+ (R07765, EC 1.3.1.9). Catalysed by enoyl-[acyl-carrier protein] reductase I: fabI.
  Acetate <=> Acetyl adenylate. ATP + Acetate <=> Diphosphate + Acetyl adenylate (R00316, EC 6.2.1.1). Catalysed by acetyl-CoA synthetase: acs.
  Acetyl adenylate <=> Acetyl-CoA. Acetyl adenylate + CoA <=> AMP + Acetyl-CoA (R00236, EC 6.2.1.1). Catalysed by acetyl-CoA synthetase: acs.
  Pyruvate <=> Acetyl-CoA. Pyruvate + CoA + NAD+ <=> Acetyl-CoA + CO2 + NADH + H+ (R00209, EC 1.2.1.104). Catalysed by dihydrolipoyl dehydrogenase: lpdA.
  Phosphoenolpyruvate <=> Pyruvate. Nucleoside triphosphate + Pyruvate <=> NDP + Phosphoenolpyruvate (R02320, EC 2.7.1.40). Catalysed by pyruvate kinase: pyk.
  2-Oxoglutarate <=> Succinyl-CoA. 2-Oxoglutarate + CoA + NAD+ <=> Succinyl-CoA + CO2 + NADH + H+ (R08549, EC 1.2.1.105). Catalysed by dihydrolipoyl dehydrogenase: lpdA.
  GDP <=> GTP. GTP + Pyruvate <=> GDP + Phosphoenolpyruvate (R00430, EC 2.7.1.40). Catalysed by pyruvate kinase: pyk.
  Tetrahydrofolate <=> 10-Formyltetrahydrofolate. 10-Formyltetrahydrofolate + H2O <=> Formate + Tetrahydrofolate (R00944, EC 3.5.1.10). Catalysed by formyltetrahydrofolate deformylase: purU (H0O22_10765).
  dATP <=> dADP. dATP + Pyruvate <=> dADP + Phosphoenolpyruvate (R01138, EC 2.7.1.40). Catalysed by pyruvate kinase: pyk.
  Phytyl diphosphate <=> Geranylgeranyl diphosphate. Geranylgeranyl diphosphate + 3 H+ + 3 NADPH <=> Phytyl diphosphate + 3 NADP+ (R02063, EC 1.3.1.83). Catalysed by geranylgeranyl diphosphate/geranylgeranyl-bacteriochlorophyllide a reductase: chlP (H0O22_03245).
  CTP <=> CMP. CTP + H2O <=> CMP + Diphosphate (R00515, EC 3.6.1.-). Catalysed by nucleoside triphosphate pyrophosphatase: maf (H0O22_01055).
  UMP <=> UTP. UTP + H2O <=> UMP + Diphosphate (R00662, EC 3.6.1.-). Catalysed by nucleoside triphosphate pyrophosphatase: maf.
  dGDP <=> dGTP. dGTP + Pyruvate <=> dGDP + Phosphoenolpyruvate (R01858, EC 2.7.1.40). Catalysed by pyruvate kinase: pyk.
  dTTP <=> dTMP. dTTP + H2O <=> dTMP + Diphosphate (R11323, EC 3.6.1.-). Catalysed by nucleoside triphosphate pyrophosphatase: maf.
  Urea <=> HCO3-. Urea + 2 H2O <=> HCO3- + 2 Ammonia (R13420, EC 3.5.1.5). Catalysed by urease subunit alpha: ureC (H0O22_10960).
  Maltose <=> D-Glucose. Amylose + n D-Glucose <=> n Maltose (R05196, EC 2.4.1.25). Catalysed by 4-alpha-glucanotransferase: malQ.
  Propanoate <=> Propanoyl-CoA. ATP + Propanoate + CoA <=> AMP + Diphosphate + Propanoyl-CoA (R00925, EC 6.2.1.1). Catalysed by acetyl-CoA synthetase: acs.
  Glutathione disulfide <=> Glutathione. 2 Glutathione + NADP+ <=> Glutathione disulfide + NADPH + H+ (R00115, EC 1.8.1.7). Catalysed by glutathione reductase (NADPH): gorA (H0O22_05195).
  ITP <=> IDP. ATP + IDP <=> ADP + ITP (R00722, EC 2.7.4.6). Catalysed by nucleoside-diphosphate kinase: ndk.
  Acyl-[acyl-carrier protein] <=> trans-2,3-Dehydroacyl-[acyl-carrier protein]. Acyl-[acyl-carrier protein] + NADP+ <=> trans-2,3-Dehydroacyl-[acyl-carrier protein] + NADPH + H+ (R01404, EC 1.3.1.10). Catalysed by enoyl-[acyl-carrier protein] reductase I: fabI.
  Glutaminyl-tRNA <=> L-Glutamyl-tRNA(Gln). Glutaminyl-tRNA + L-Glutamate + Orthophosphate + ADP <=> L-Glutamyl-tRNA(Gln) + L-Glutamine + ATP + H2O (R03905, EC 6.3.5.7). Catalysed by aspartyl-tRNA(Asn)/glutamyl-tRNA(Gln) amidotransferase subunit B: gatB (H0O22_11305).
  Cobalt-precorrin 3 <=> Cobalt-precorrin 4. Cobalt-precorrin 3 + S-Adenosyl-L-methionine <=> Cobalt-precorrin 4 + S-Adenosyl-L-homocysteine (R05809, EC 2.1.1.131). Catalysed by cobalt-precorrin 5A hydrolase / cobalt-factor III methyltransferase / precorrin-3B C17-methyltransferase: cobJ.
  Acyl-[acyl-carrier protein] + Malonyl-[acyl-carrier protein] <=> 3-Oxoacyl-[acyl-carrier protein] + CO2 + Acyl-carrier protein (R02768, EC 2.3.1.179). Catalysed by 3-oxoacyl-[acyl-carrier-protein] synthase II: fabF.

Other genes on the map:
  atpE (H0O22_12735): F-type H+-transporting ATPase subunit c [K02110]
  atpA (H0O22_12755): F-type H+/Na+-transporting ATPase subunit alpha [K02111; EC 7.1.2.2, 7.2.2.1]
  atpD (H0O22_12890): F-type H+/Na+-transporting ATPase subunit beta [K02112; EC 7.1.2.2, 7.2.2.1]
  ctaD (H0O22_06460): cytochrome c oxidase subunit I [K02274; EC 7.1.1.9]
  psbC (H0O22_13080): photosystem II CP43 chlorophyll apoprotein [K02705]
  psbH (H0O22_08990): photosystem II PsbH protein [K02709]

Modules complete in this genome:
  De novo purine biosynthesis, PRPP + glutamine => IMP (M00048)
  NAD(P)H:quinone oxidoreductase, chloroplasts and cyanobacteria (M00145)
  Cytochrome c oxidase, prokaryotes (M00155)
  Isoleucine biosynthesis, threonine => 2-oxobutanoate => isoleucine (M00570)
  F-type ATPase, prokaryotes and chloroplasts (M00157)
  UDP-GlcNAc biosynthesis, prokaryotes, Fru-6P => UDP-GlcNAc (M00909)
  UDP-MurNAc biosynthesis, Fru-6P => UDP-MurNAc (M00995)
  PreQ1 biosynthesis, GTP => 7-Aminomethyl-7-deazaguanine (M00988)
